Phenylalanine, tyrosine and tryptophan biosynthesis in Geobacillus sp. (strain C56-T3)
Subsystem of Path2Models BMID000000141123, a genome-scale metabolic model of Geobacillus sp. (strain C56-T3). It holds 29 reactions and 37 genes.
The model assigns no subsystems; reactions are grouped by the KEGG pathway of their KEGG reaction, so a group may be only a fragment of its pathway. Arrows are two-way because the pipeline did not curate directions.

reaction | equation | compartment | EC | gene rule | PMID
L-serine hydro-lyase [adding 1-C-(indol-3-yl)glycerol 3-phosphate; L-tryptophan and glyceraldehyde-3-phosphate-forming] | H2O + D-glyceraldehyde 3-phosphate + L-tryptophan zwitterion <=> L-serine + (1S,2R)-1-C-(indol-3-yl)glycerol 3-phosphate(2-) | intracellular | 4.2.1.20 | GC56T3_1302 or GC56T3_1303 or MetaCyc_GI2V_1372_MONOMER or MetaCyc_GI2V_1373_MONOMER | -
(1S,2R)-1-C-(indol-3-yl)glycerol 3-phosphate D-glyceraldehyde-3-phosphate-lyase | indole + D-glyceraldehyde 3-phosphate <=> (1S,2R)-1-C-(indol-3-yl)glycerol 3-phosphate(2-) | intracellular | 4.1.2.8, 4.2.1.20 | GC56T3_1303 or MetaCyc_GI2V_1372_MONOMER or MetaCyc_GI2V_1373_MONOMER | -
1-(2-Carboxyphenylamino)-1-deoxy-D-ribulose-5-phosphate carboxy-lyase(cyclizing) | H(+) + 1-(2-carboxylatophenylamino)-1-deoxy-D-ribulose 5-phosphate(3-) <=> CO(2) + H2O + (1S,2R)-1-C-(indol-3-yl)glycerol 3-phosphate(2-) | intracellular | 4.1.1.48 | GC56T3_1300 or MetaCyc_GI2V_1370_MONOMER | -
prephenate hydro-lyase (decarboxylating; phenylpyruvate-forming) | H(+) + prephenate <=> CO(2) + H2O + keto-phenylpyruvate | intracellular | 1.3.1.12, 4.2.1.51, 4.2.1.91 | GC56T3_0888 or MetaCyc_GI2V_957_MONOMER | -
L-arogenate hydro-lyase (decarboxylating; L-phenylalanine-forming) | H(+) + L-arogenate(1-) <=> CO(2) + H2O + L-phenylalanine | intracellular | 4.2.1.51, 4.2.1.91 | GC56T3_0888 | -
Prephenate:NAD+ oxidoreductase(decarboxylating) | prephenate + NAD(+) <=> NADH(2-) + CO(2) + 3-(4-hydroxyphenyl)pyruvate | intracellular | 1.3.1.12, 1.3.1.43, 1.3.1.52 | GC56T3_1305 or MetaCyc_GI2V_1375_MONOMER | -
L-tyrosine:2-oxoglutarate aminotransferase | 2-oxoglutarate + L-tyrosine zwitterion <=> 3-(4-hydroxyphenyl)pyruvate + L-glutamate | intracellular | 2.6.1.1, 2.6.1.5, 2.6.1.57, 2.6.1.9 | GC56T3_1329 or GC56T3_1304 | -
Prephenate:NADP+ oxidoreductase(decarboxylating) | CO(2) + 3-(4-hydroxyphenyl)pyruvate + NADPH <=> NADP(+) + prephenate | intracellular | 1.3.1.13, 1.3.1.43 | GC56T3_1305 | -
Shikimate:NADP+ 3-oxidoreductase | H(+) + NADPH + 3-Dehydroshikimate <=> NADP(+) + shikimate | intracellular | 1.1.1.25, 1.1.1.282 | GC56T3_0966 or MetaCyc_GI2V_1036_MONOMER | -
ATP:shikimate 3-phosphotransferase | H(+) + 3-phosphoshikimate + ADP <=> ATP + shikimate | intracellular | 2.7.1.71 | GC56T3_1473 or MetaCyc_GI2V_1550_MONOMER | -
Shikimate:pyrroloquinoline-quinone 3-oxidoreductase | 3-Dehydroshikimate + pyrroloquinoline quinol(3-) <=> pyrroloquinoline quinone + shikimate | intracellular | 1.1.5.8, 1.1.99.25 | GC56T3_0966 | -
shikimate:NAD+ 3-oxidoreductase | H(+) + NADH(2-) + 3-Dehydroshikimate <=> shikimate + NAD(+) | intracellular | 1.1.1.-, 1.1.1.25, 1.1.1.282 | GC56T3_0966 | -
L-phenylalanine:NAD+ oxidoreductase (deaminating) | H2O + NAD(+) + L-phenylalanine <=> H(+) + NADH(2-) + NH4(+) + keto-phenylpyruvate | intracellular | 1.4.1.20, 1.4.1.9 | GC56T3_1304 or GC56T3_1329 | -
chorismate pyruvate-lyase (amino-accepting; anthranilate-forming) | H(+) + anthranilate + H2O + pyruvate <=> NH4(+) + chorismate(2-) | intracellular | 4.1.3.27 | GC56T3_1298 | -
5-O-(1-Carboxyvinyl)-3-phosphoshikimate phosphate-lyase (chorismate-forming) | chorismate(2-) + phosphate <=> 5-O-(1-carboxylatovinyl)-3-phosphonatoshikimate | intracellular | 4.2.3.5 | GC56T3_1295 or MetaCyc_GI2V_1365_MONOMER | -
Phosphoenolpyruvate:3-phosphoshikimate 5-O-(1-carboxyvinyl)-transferase | 3-phosphoshikimate + phosphoenolpyruvate <=> 5-O-(1-carboxylatovinyl)-3-phosphonatoshikimate + phosphate | intracellular | 2.5.1.19 | GC56T3_1306 or MetaCyc_GI2V_1376_MONOMER | -
Chorismate pyruvate-lyase (amino-accepting) | H(+) + anthranilate + pyruvate + L-glutamate <=> chorismate(2-) + L-glutamine zwitterion | intracellular | 4.1.3.27 | GC56T3_1298 or MetaCyc_GI2V_78_MONOMER or MetaCyc_GI2V_1368_MONOMER | -
Chorismate pyruvatemutase | chorismate(2-) <=> prephenate | intracellular | 5.4.99.5 | GC56T3_0681 or GC56T3_0887 or GC56T3_1297 or MetaCyc_GI2V_1367_MONOMER | -
L-Phenylalanine:oxygen oxidoreductase (deaminating) | H2O + dioxygen + L-phenylalanine <=> NH4(+) + keto-phenylpyruvate + hydrogen peroxide | intracellular | 1.4.3.2 | GC56T3_1304 or GC56T3_1329 | -
L-Tyrosine:oxygen oxidoreductase (deaminating) | H(+) + H2O + dioxygen + L-tyrosine zwitterion <=> H(+) + NH4(+) + 3-(4-hydroxyphenyl)pyruvate + hydrogen peroxide | intracellular | 1.4.3.2 | GC56T3_1304 or GC56T3_1329 | -
L-tyrosine:pyruvate aminotransferase | pyruvate + L-tyrosine zwitterion <=> 3-(4-hydroxyphenyl)pyruvate + L-alanine zwitterion | intracellular | 2.6.1.58 | GC56T3_1304 or GC56T3_1329 | -
L-phenylalanine:pyruvate aminotransferase | pyruvate + L-phenylalanine <=> keto-phenylpyruvate + L-alanine zwitterion | intracellular | 2.6.1.58 | GC56T3_1304 or GC56T3_1329 | -
L-Phenylalanine:2-oxoglutarate aminotransferase | 2-oxoglutarate + L-phenylalanine <=> keto-phenylpyruvate + L-glutamate | intracellular | 2.6.1.1, 2.6.1.24, 2.6.1.42, 2.6.1.5, 2.6.1.57, 2.6.1.58, 2.6.1.60, 2.6.1.7, 2.6.1.9 | GC56T3_1304 or GC56T3_1329 | -
L-serine hydro-lyase (adding indole; L-tryptophan-forming) | H2O + L-tryptophan zwitterion <=> indole + L-serine | intracellular | 4.2.1.122, 4.2.1.20 | GC56T3_1302 or GC56T3_1303 or MetaCyc_GI2V_1372_MONOMER or MetaCyc_GI2V_1373_MONOMER | -
Phosphoenolpyruvate:D-erythrose-4-phosphate C-(1-carboxyvinyl)transferase (phosphate hydrolysing, 2-carboxy-2-oxoethyl-forming) | H2O + D-erythrose 4-phosphate(2-) + phosphoenolpyruvate <=> 7-phospho-2-dehydro-3-deoxy-D-arabino-heptonate + phosphate | intracellular | 2.5.1.54, 4.1.2.15 | GC56T3_0681 or MetaCyc_GI2V_750_MONOMER | -
2-Dehydro-3-deoxy-D-arabino-heptonate 7-phosphate phosphate-lyase (cyclyzing) | (-)-3-dehydroquinate + phosphate <=> 7-phospho-2-dehydro-3-deoxy-D-arabino-heptonate | intracellular | 4.2.3.4, 4.6.1.3 | GC56T3_1296 or MetaCyc_GI2V_1708_MONOMER or MetaCyc_GI2V_1366_MONOMER | -
N-(5-Phospho-D-ribosyl)anthranilate:pyrophosphate phosphoribosyl-transferase | anthranilate + 5-phosphoribosyl diphosphate <=> diphosphate(3-) + N-(5-phosphonato-beta-D-ribosyl)anthranilate | intracellular | 2.4.2.18 | GC56T3_1299 or MetaCyc_GI2V_1369_MONOMER | -
N-(5-Phospho-beta-D-ribosyl)anthranilate ketol-isomerase | N-(5-phosphonato-beta-D-ribosyl)anthranilate <=> 1-(2-carboxylatophenylamino)-1-deoxy-D-ribulose 5-phosphate(3-) | intracellular | 5.3.1.24 | GC56T3_1301 or MetaCyc_GI2V_1371_MONOMER | -
3-Dehydroquinate hydro-lyase | H2O + 3-Dehydroshikimate <=> (-)-3-dehydroquinate | intracellular | 4.2.1.10 | GC56T3_1470 or MetaCyc_GI2V_1547_MONOMER | -

Genes: GC56T3_1302, GC56T3_1303, MetaCyc_GI2V_1372_MONOMER, MetaCyc_GI2V_1373_MONOMER, GC56T3_1329, GC56T3_1304, GC56T3_0681, MetaCyc_GI2V_750_MONOMER, GC56T3_1295, MetaCyc_GI2V_1365_MONOMER, GC56T3_1300, MetaCyc_GI2V_1370_MONOMER, GC56T3_1301, MetaCyc_GI2V_1371_MONOMER, GC56T3_1299, MetaCyc_GI2V_1369_MONOMER, GC56T3_1298, MetaCyc_GI2V_78_MONOMER, MetaCyc_GI2V_1368_MONOMER, GC56T3_0887, GC56T3_1297, MetaCyc_GI2V_1367_MONOMER, GC56T3_0888, MetaCyc_GI2V_957_MONOMER, GC56T3_1305, MetaCyc_GI2V_1375_MONOMER, GC56T3_1306, MetaCyc_GI2V_1376_MONOMER, GC56T3_1473, MetaCyc_GI2V_1550_MONOMER, GC56T3_0966, MetaCyc_GI2V_1036_MONOMER, GC56T3_1470, MetaCyc_GI2V_1547_MONOMER, GC56T3_1296, MetaCyc_GI2V_1708_MONOMER, MetaCyc_GI2V_1366_MONOMER